One subsystem of 1496.3076.PATRIC.KEGGprot.bhi (csbl/cdifficile_diet_interactions), a genome-scale metabolic model of an organism or community that the file does not name: 13 reactions and 14 genes.
The model file names no subsystems; reactions are grouped by the subsystem or pathway that their identifiers have in BiGG, VMH, KEGG or MetaCyc, so a group may be only a fragment of its pathway.
The model names genes by KEGG entries, such as psim:KR76_10670. These are probably homologs, not this organism's own genes.

1. 1-Deoxy-D-xylulose-5-phosphate isomeroreductase, EC 1.1.1.267
   2-C-methyl-D-erythritol4-phosphate + NADP <-> 1-deoxy-D-xylulose5-phosphate + NADPH + H+  (cytosol)
   Genes: psim:KR76_10670 or cdc:CD196_1994

2. 2-C-methyl-D-erythritol 2,4-cyclodiphosphate synthase, EC 4.6.1.12
   2-C-methyl-D-erythritol2-4-cyclodiphosphate + CMP -> 2-phospho-4--cytidine5-diphospho-2-C-methyl-D-erythritol  (cytosol)
   Genes: cdf:CD630_00480

3. Cdp-Me Kinase, EC 2.7.1.148
   4--cytidine5-diphospho-2-C-methyl-D-erythritol + ATP <-> ADP + H+ + 2-phospho-4--cytidine5-diphospho-2-C-methyl-D-erythritol  (cytosol)
   Genes: cdf:CD630_35660

4. (E)-4-hydroxy-3-methylbut-2-en-1-yl-diphosphate:oxidized ferredoxin, EC 1.17.7.1
   2 H+ + 2-C-methyl-D-erythritol2-4-cyclodiphosphate + 2 Reducedferredoxin <-> H2O + 1-Hydroxy-2-methyl-2-butenyl 4-diphosphate + 2 Oxidizedferredoxin  (cytosol)
   Genes: cdf:CD630_21280

5. (E)-4-hydroxy-3-methylbut-2-en-1-yl diphosphate reductase, EC 1.17.1.2
   1-Hydroxy-2-methyl-2-butenyl 4-diphosphate + NADH + H+ -> DMAPP + H2O + NAD  (cytosol)
   Genes: cdf:CD630_18180 or tfr:BR63_04245 or sth:STH1670

6. (2E,6E)-farnesyl diphosphate synthetase, EC 2.5.1.1
   Isopentenyldiphosphate + DMAPP -> PPi + H+ + Geranyldiphosphate  (cytosol)
   Genes: cdf:CD630_12050

7. (2E,6E)-farnesyl diphosphate synthase, EC 2.5.1.10
   Geranyldiphosphate + Isopentenyldiphosphate -> Farnesyldiphosphate + PPi + H+  (cytosol)
   Genes: cdf:CD630_12050

8. Trans,Trans-Farnesyl-Diphosphate:Isopentenyl-Diphosphate Farnesyltranstransferase, EC 2.5.1.29
   Isopentenyldiphosphate + Farnesyldiphosphate -> Geranylgeranyl diphosphate + PPi + H+  (cytosol)
   Genes: cdf:CD630_12050

9. Heppp Synthase, EC 2.5.1.30
   4 Isopentenyldiphosphate + Farnesyldiphosphate -> all-trans-Heptaprenyl diphosphate + 4 PPi + 4 H+  (cytosol)
   Genes: cdf:CD630_32720 or sth:STH903

10. Undecaprenyl diphosphate synthase, EC 2.5.1.31
   8 Isopentenyldiphosphate + Farnesyldiphosphate -> 8 PPi + 8 H+ + Bactoprenyl diphosphate  (cytosol)

11. Isopentenylpyrophosphate Isomerase, EC 5.3.3.2
   Isopentenyldiphosphate <-> DMAPP  (cytosol)
   Genes: mcol:MCOLE_v1c04920

12. (E)-4-hydroxy-3-methylbut-2-en-1-yl diphosphate reductase, EC 1.17.1.2
   NADPH + H+ + 1-Hydroxy-2-methyl-2-butenyl 4-diphosphate -> Isopentenyldiphosphate + H2O + NADP  (cytosol)
   Genes: cdf:CD630_18180 or tfr:BR63_04245 or sth:STH1670

13. Di-Trans,Poly-Cis-Decaprenyl-Diphosphate:Isopentenyl-Diphosphate, EC 2.5.1.31
   trans,trans,cis-Geranylgeranyl diphosphate + 7 Isopentenyldiphosphate -> Bactoprenyl diphosphate + 7 PPi + 7 H+  (cytosol)
   Genes: cdf:CD630_27620 or cdf:CD630_21360

Genes: cdf:CD630_18180, tfr:BR63_04245, sth:STH1670, cdf:CD630_12050, psim:KR76_10670, cdc:CD196_1994, cdf:CD630_00480, cdf:CD630_27620, cdf:CD630_21360, mcol:MCOLE_v1c04920, cdf:CD630_21280, cdf:CD630_32720, sth:STH903, cdf:CD630_35660

Subsystem: Terpenoid backbone biosynthesis